Model Exported from COBRA Toolbox (hongzhonglu/yeast_GEM_multi_omics_analysis): Sphingolipid metabolism
Organism: Saccharomyces cerevisiae S288C
7 reactions and 2 genes.

1. phytosphingosine synthesis
   H+ + NADPH + oxygen + sphinganine → H2O + NADP(+) + phytosphingosine  (cytoplasm)
   Genes: SUR2
   Note: MetaNetX ID curated (PR #220) | alternative MetaNetX ID MNXR110321 (PR #220)

2. ceramide-1 hydroxylase (24C)
   ceramide-1 (C24) + H+ + NADPH + oxygen → ceramide-2 (C24) + H2O + NADP(+)  (cytoplasm)
   Genes: SUR2

3. dihydroceramidase
   ceramide-2 (C24) + H2O → lignoceric acid + phytosphingosine  (cytoplasm)
   Genes: YDC1
   Note: model.S(611,299) curated (PR #222)

4. dihydroceramidase
   lignoceric acid + sphinganine ⇌ ceramide-1 (C24) + H2O  (cytoplasm)
   Genes: YDC1
   Note: model.S(611,297) curated (PR #222)

5. ceramide-1 hydroxylase (26C)
   ceramide-1 (C26) + H+ + NADPH + oxygen → ceramide-2 (C26) + H2O + NADP(+)  (cytoplasm)
   Genes: SUR2

6. dihydroceramidase
   ceramide-2 (C26) + H2O → cerotic acid + phytosphingosine  (cytoplasm)
   Genes: YDC1
   Note: model.S(611,300) curated (PR #222)

7. dihydroceramidase
   cerotic acid + sphinganine ⇌ ceramide-1 (C26) + H2O  (cytoplasm)
   Genes: YDC1
   Note: model.S(611,298) curated (PR #222)

Genes: SUR2, YDC1